Oscillatoria-nigro-viridis (paromita98/RECONSTRUCTION-OF-GENOME-SCALE-METABOLIC-MODEL): L-glutamine biosynthesis III
Organism: an organism or community that the file does not name
20 reactions and 6 genes.

1. ATP:pyruvate,phosphate phosphotransferase (rxn00151_c0), EC 2.7.9.1
   Phosphate + Pyruvate + ATP => PPi + 2 H+ + AMP + Phosphoenolpyruvate  (cytosol)

2. phosphate:oxaloacetate carboxy-lyase (adding phosphate;phosphoenolpyruvate-forming) (rxn00251_c0), EC 4.1.1.31
   H2O + CO2 + Phosphoenolpyruvate => Phosphate + H+ + Oxaloacetate  (cytosol)
   Genes: NC_019729_1_379851_382904

3. acetyl-CoA:oxaloacetate C-acetyltransferase (thioester-hydrolysing) (rxn00256_c0), EC 2.3.3.3, 2.3.3.16, 2.3.3.1, 4.1.3.7
   H2O + Acetyl-CoA + Oxaloacetate => H+ + CoA + Citrate  (cytosol)
   Genes: NC_019729_1_2637468_2636383

4. citrate hydroxymutase (rxn00973_c0), EC 4.2.1.3, 4.2.1.4
   Citrate <=> Isocitrate  (cytosol)
   Genes: NC_019729_1_5505146_5507746

5. Isocitrate:NADP+ oxidoreductase (decarboxylating) (rxn00198_c0), EC 1.1.1.42
   NADP + Isocitrate => CO2 + 2-Oxoglutarate + NADPH  (cytosol)
   Genes: NC_019729_1_5228460_5229875

6. L-Glutamate:ferredoxin oxidoreductase (transaminating) (rxn05760_c0), EC 1.4.7.1
   2 H+ + 2-Oxoglutarate + L-Glutamine + 2 Reducedferredoxin => 2 L-Glutamate + 2 Oxidizedferredoxin  (cytosol)
   Genes: NC_019729_1_1847911_1843328 or NC_019729_1_2972666_2968077

7. Isocitrate:NAD+ oxidoreductase (decarboxylating) (rxn00505_c0), EC 1.1.1.286, 1.1.1.41
   NAD + Isocitrate => CO2 + NADH + 2-Oxoglutarate  (cytosol)

8. Isocitrate:NADP+ oxidoreductase (decarboxylating) (rxn01387_c0), EC 1.1.1.42
   NADP + Isocitrate <=> H+ + NADPH + Oxalosuccinate  (cytosol)
   Genes: NC_019729_1_5228460_5229875

9. oxalosuccinate carboxy-lyase (2-oxoglutarate-forming) (rxn00199_c0), EC 1.1.1.42
   H+ + Oxalosuccinate => CO2 + 2-Oxoglutarate  (cytosol)
   Genes: NC_019729_1_5228460_5229875

10. Isocitrate:NADP+ oxidoreductase (rxn15278_c0), EC 1.1.1.42
   NADP + D-threo-Isocitric acid <=> H+ + NADPH + Oxalosuccinate  (cytosol)
   Genes: NC_019729_1_5228460_5229875

11. Isocitrate:NADP+ oxidoreductase (rxn15279_c0), EC 1.1.1.42
   NADP + D-erythro-Isocitric acid <=> H+ + NADPH + Oxalosuccinate  (cytosol)
   Genes: NC_019729_1_5228460_5229875

12. isocitrate hydro-lyase (cis-aconitate-forming) (rxn01388_c0), EC 4.2.1.3, 4.2.1.4
   Isocitrate <=> H2O + cis-Aconitate  (cytosol)
   Genes: NC_019729_1_5505146_5507746

13. citrate hydro-lyase (cis-aconitate-forming) (rxn00974_c0), EC 4.2.1.3, 4.2.1.4
   Citrate <=> H2O + cis-Aconitate  (cytosol)
   Genes: NC_019729_1_5505146_5507746

14. isocitrate hydro-lyase (cis-aconitate-forming) (rxn15280_c0), EC 4.2.1.3, 4.2.1.4
   D-threo-Isocitric acid <=> H2O + cis-Aconitate  (cytosol)
   Genes: NC_019729_1_5505146_5507746

15. isocitrate hydro-lyase (cis-aconitate-forming) (rxn15281_c0), EC 4.2.1.3, 4.2.1.4
   D-erythro-Isocitric acid <=> H2O + cis-Aconitate  (cytosol)
   Genes: NC_019729_1_5505146_5507746

16. citrate hydroxymutase (rxn15171_c0), EC 4.2.1.3, 4.2.1.4
   Citrate <=> D-threo-Isocitric acid  (cytosol)
   Genes: NC_019729_1_5505146_5507746

17. Isocitrate:NADP+ oxidoreductase (decarboxylating) (rxn15022_c0), EC 1.1.1.42
   NADP + D-threo-Isocitric acid => CO2 + 2-Oxoglutarate + NADPH  (cytosol)
   Genes: NC_019729_1_5228460_5229875

18. isocitrate dehydrogenase (NAD+) (rxn27955_c0), EC 1.1.1.286, 1.1.1.41
   NAD + D-threo-Isocitric acid => CO2 + NADH + 2-Oxoglutarate  (cytosol)

19. citrate hydroxymutase (rxn15172_c0), EC 4.2.1.3, 4.2.1.4
   Citrate <=> D-erythro-Isocitric acid  (cytosol)
   Genes: NC_019729_1_5505146_5507746

20. Isocitrate:NADP+ oxidoreductase (decarboxylating) (rxn15023_c0), EC 1.1.1.42
   NADP + D-erythro-Isocitric acid => CO2 + 2-Oxoglutarate + NADPH  (cytosol)
   Genes: NC_019729_1_5228460_5229875